Pentose phosphate pathway in Lactobacillus salivarius HO66, ATCC 11741
Subsystem of AGORA 1.03 Lactobacillus salivarius HO66, ATCC 11741, a genome-scale metabolic model of Lactobacillus salivarius HO66, ATCC 11741. It holds 15 reactions and 16 genes.

1. Deoxyribokinase (DRBK), EC 2.7.1.15
   ATP + 2-deoxy-D-ribose -> 2-deoxy-D-ribose 5-phosphate(2-) + ADP + H+  (cytosol)
   Genes: 525364.3.peg.1861

2. beta-D-Glucose-6-phosphateNADP+ 1-oxoreductase (G6PBDH), EC 1.1.1.363, 1.1.1.49
   beta-D-glucose 6-phosphate + NADP+ <-> 6-phospho-D-glucono-1,5-lactone + H+ + NADPH  (cytosol)
   Genes: 525364.3.peg.506

3. Glucose 6-Phosphate Dehydrogenase (G6PDH2r), EC 1.1.1.363, 1.1.1.49
   D-Glucose 6-phosphate + NADP+ <-> 6-phospho-D-glucono-1,5-lactone + H+ + NADPH  (cytosol)
   Genes: 525364.3.peg.506

4. 6-Phosphogluconolactonase (PGL), EC 3.1.1.31
   6-phospho-D-glucono-1,5-lactone + H2O -> 6-Phospho-D-gluconate + H+  (cytosol)
   Genes: 525364.3.peg.1095

5. Phosphogluconate Dehydrogenase (GND), EC 1.1.1.351, 1.1.1.44
   6-Phospho-D-gluconate + NADP+ -> CO2 + NADPH + D-ribulose 5-phosphate(2-)  (cytosol)
   Genes: 525364.3.peg.684

6. Ribulose 5-Phosphate 3-Epimerase (RPE), EC 5.1.3.1
   D-ribulose 5-phosphate(2-) <-> D-xylulose 5-phosphate(2-)  (cytosol)
   Genes: 525364.3.peg.133

7. Transketolase (TKT1), EC 2.2.1.1
   alpha-D-Ribose 5-phosphate + D-xylulose 5-phosphate(2-) <-> Glyceraldehyde 3-phosphate + Sedoheptulose 7-phosphate  (cytosol)
   Genes: 525364.3.peg.303

8. Transaldolase (TALA), EC 2.2.1.2
   Glyceraldehyde 3-phosphate + Sedoheptulose 7-phosphate <-> D-Erythrose 4-phosphate + D-Fructose 6-phosphate  (cytosol)
   Genes: 525364.3.peg.302 or 525364.3.peg.76

9. Sedoheptulose 1,7-bisphosphate D-glyceraldehyde-3-phosphate-lyase (FBA3), EC 4.1.2, 4.1.2.13
   Sedoheptulose 1,7-bisphosphate <-> Dihydroxyacetone phosphate + D-Erythrose 4-phosphate  (cytosol)
   Genes: 525364.3.peg.1874

10. Transketolase (TKT2), EC 2.2.1.1
   D-Erythrose 4-phosphate + D-xylulose 5-phosphate(2-) <-> D-Fructose 6-phosphate + Glyceraldehyde 3-phosphate  (cytosol)
   Genes: 525364.3.peg.303

11. ATPSedoheptulose 7-phosphate 1-phosphotransferase (PFK_3), EC 2.7.1, 2.7.1.11
   ATP + Sedoheptulose 7-phosphate -> ADP + H+ + Sedoheptulose 1,7-bisphosphate  (cytosol)
   Genes: 525364.3.peg.832

12. D-Xylulose 5-phosphate D-glyceraldehyde-3-phosphate-lyase (XU5PG3PL)
   phosphate + D-xylulose 5-phosphate(2-) -> Acetyl phosphate + Glyceraldehyde 3-phosphate + H2O  (cytosol)
   Genes: 525364.3.peg.1538 or 525364.3.peg.295

13. Ribose-5-Phosphate Isomerase (RPI), EC 5.3.1.6
   alpha-D-Ribose 5-phosphate <-> D-ribulose 5-phosphate(2-)  (cytosol)
   Genes: 525364.3.peg.132 or 525364.3.peg.1610

14. Ribokinase (RBK), EC 2.7.1.15
   ATP + D-ribose -> ADP + H+ + alpha-D-Ribose 5-phosphate  (cytosol)
   Genes: 525364.3.peg.1861

15. Phosphoribosylpyrophosphate Synthetase (PRPPS), EC 2.7.6.1
   ATP + alpha-D-Ribose 5-phosphate <-> AMP + H+ + 5-Phospho-alpha-D-ribose 1-diphosphate  (cytosol)
   Genes: 525364.3.peg.1430 or 525364.3.peg.418

Genes: 525364.3.peg.1861, 525364.3.peg.1874, 525364.3.peg.506, 525364.3.peg.684, 525364.3.peg.832, 525364.3.peg.1095, 525364.3.peg.1430, 525364.3.peg.418, 525364.3.peg.133, 525364.3.peg.132, 525364.3.peg.1610, 525364.3.peg.302, 525364.3.peg.76, 525364.3.peg.303, 525364.3.peg.1538, 525364.3.peg.295